TCA cycle VIII (Chlamydia) in an organism or community that the file does not name
Subsystem of ecoli_k12 (kshitijtandon/fisabio-gapseq-workshop), a genome-scale metabolic model of an organism or community that the file does not name. It holds 17 reactions and 15 genes.

reaction | equation | compartment | EC | gene rule | PMID
(S)-malate:NAD+ oxidoreductase | NAD + L-Malate ⇌ H+ + NADH + Oxaloacetate | cytosol | 1.1.1.37 | NP_417703.1 | -
L-Aspartate:2-oxoglutarate aminotransferase | 2-Oxoglutarate + L-Aspartate ⇌ L-Glutamate + Oxaloacetate | cytosol | 2.6.1.1 | NP_415448.1 or NP_418478.1 | -
L-Phenylalanine:2-oxoglutarate aminotransferase | 2-Oxoglutarate + L-Phenylalanine ⇌ L-Glutamate + Phenylpyruvate | cytosol | 2.6.1.1, 2.6.1.57, 2.6.1.27 | NP_415448.1 or NP_418478.1 | -
L-Tyrosine:2-oxoglutarate aminotransferase | 2-Oxoglutarate + L-Tyrosine ⇌ L-Glutamate + p-hydroxyphenylpyruvate | cytosol | 2.6.1.1 | NP_415448.1 or NP_418478.1 | -
L-Cysteine:2-oxoglutarate aminotransferase | 2-Oxoglutarate + L-Cysteine ⇌ L-Glutamate + Mercaptopyruvate | cytosol | 2.6.1.3 | NP_415448.1 or NP_418478.1 | -
L-Cysteate:2-oxoglutarate aminotransferase | 2-Oxoglutarate + L-Cysteate ⇌ L-Glutamate + 3-Sulfopyruvate | cytosol | 2.6.1.1 | NP_415448.1 or NP_418478.1 | -
3-Sulfino-L-alanine:2-oxoglutarate aminotransferase | 2-Oxoglutarate + 3-Sulfinoalanine ⇌ L-Glutamate + 3-Sulfinopyruvate | cytosol | 2.6.1.1 | NP_415448.1 or NP_418478.1 | -
L-erythro-4-Hydroxyglutamate:2-oxoglutarate aminotransferase | 2-Oxoglutarate + (2S,4R)-2-amino-4-hydroxypentanedioate ⇌ L-Glutamate + (2R)-2-hydroxy-4-oxopentanedioate | cytosol | 2.6.1.1 | NP_415448.1 or NP_418478.1 | -
(S)-malate hydro-lyase (fumarate-forming) | L-Malate ⇌ H2O + Fumarate | cytosol | 4.2.1.2 | NP_416128.1 or NP_416129.1 or NP_418546.1 or NP_418562.4 | -
fumarate reductase | Fumarate + Menaquinol 8 → Succinate + Menaquinone 8 | cytosol | 1.3.5.1 | (NP_415251.1 or NP_415252.1 or NP_418578.1) and NP_418575.1 and NP_418576.1 | -
Succinate:CoA ligase (ADP-forming) | ATP + CoA + Succinate ⇌ Phosphate + ADP + Succinyl-CoA | cytosol | 6.2.1.5 | NP_415256.1 and NP_415257.1 | -
fumarate reductase complex (i.e. FRD, involved in anaerobic respiration, repressed in aerobic respiration) | Succinate + Ubiquinone-8 → Fumarate + Ubiquinol-8 | cytosol | 1.3.5.1 | (NP_415251.1 or NP_415252.1 or NP_417069.1 or NP_418578.1) and NP_418575.1 and NP_418576.1 | -
fumarate reductase | Fumarate + 2-Demethylmenaquinol 8 → Succinate + 2-Demethylmenaquinone 8 | cytosol | 1.3.5.1 | (NP_415251.1 or NP_415252.1 or NP_418578.1) and NP_418575.1 and NP_418576.1 | -
Succinic dehydrogenase | Succinate + Ubiquinone-6 → Fumarate + Ubiquinol-6 | cytosol | 1.3.5.1 | (NP_415251.1 or NP_415252.1 or NP_417069.1 or NP_418578.1) and NP_418575.1 and NP_418576.1 | -
succinate dehydrogenase (menaquinol 7:0 proton) | Fumarate [cytosol] + mql7 [extracellular space] ⇌ Succinate [cytosol] + Menaquinone 7 [extracellular space] | several | 1.3.5.1 | (NP_415251.1 or NP_415252.1 or NP_418578.1) and NP_418575.1 and NP_418576.1 | -
succinate dehydrogenase (methylmenaquinol 7: 0proton) | Fumarate [cytosol] + methymenaquinol 7 [extracellular space] → Succinate [cytosol] + methylmenaquinone 7 [extracellular space] | several | 1.3.5.1 | (NP_415251.1 or NP_415252.1 or NP_418578.1) and NP_418575.1 and NP_418576.1 | -
Itaconate:CoA ligase (ADP-forming) | H+ + ATP + CoA + Itaconate ⇌ Phosphate + ADP + Itaconyl-CoA | cytosol | 6.2.1.5 | NP_415256.1 and NP_415257.1 | -